Methionine Metabolism in an organism or community that the file does not name
Subsystem of SRR9220658.asm1 (Gibbons-Lab/2021_microbiome_course_data), a genome-scale metabolic model of an organism or community that the file does not name. It holds 32 reactions and 26 genes.
The model file names no subsystems; reactions are grouped by the subsystem or pathway that their identifiers have in BiGG, VMH, KEGG or MetaCyc, so a group may be only a fragment of its pathway.

reaction | equation | compartment | EC | gene rule | PMID
Acireductone dioxygenase | 1,2-Dihydroxy-5-(methylthio)pent-1-en-3-one + O2 → 4-Methylthio-2-oxobutanoate + Formate + H+ | cytosol | 1.13.11.54 | - | -
Methionine transaminase | 4-Methylthio-2-oxobutanoate + L-Glutamate ⇌ 2-Oxoglutarate + H+ + L-Methionine | cytosol | 2.6.1.5, 2.6.1.57 | k141_118_132 or k141_169_48 | -
Methionine adenosyltransferase | ATP + H2O + L-Methionine → S-Adenosyl-L-methionine + Phosphate + Diphosphate | cytosol | 2.5.1.6 | k141_145_36 | -
Cytosine 5 methyltransferase | S-Adenosyl-L-methionine + Cytosine ⇌ 5-Methylcytosine + S-Adenosyl-L-homocysteine + H+ | cytosol | 2.1.1.37 | k141_93_347 | -
S-adenosylhomocysteine nucleosidase | S-Adenosyl-L-homocysteine + H2O → Adenine + S-Ribosyl-L-homocysteine | cytosol | 3.2.2.9 | k141_168_322 or k141_168_323 | -
S-ribosylhomocysteine cleavage enzyme | S-Ribosyl-L-homocysteine → 4,5-dihydroxy-2,3-pentanedione + L-Homocysteine | cytosol | 4.4.1.21 | k141_145_309 | -
Autoinducer-2 kinase | ATP + 4,5-dihydroxy-2,3-pentanedione → ADP + (4S)-4-hydroxy-5-phosphonooxypentane-2,3-dione + H+ | cytosol | - | k141_140_36 | -
Phospho-AI-2 isomerase | (4S)-4-hydroxy-5-phosphonooxypentane-2,3-dione → 3-hydroxy-5-phosphonooxypentane-2,4-dione | cytosol | - | k141_140_29 | -
3-hydroxy-2,4-pentadione 5-phosphate thiolase | Coenzyme A + 3-hydroxy-5-phosphonooxypentane-2,4-dione → Acetyl-CoA + Dihydroxyacetone phosphate | cytosol | - | k141_140_30 | -
Homoserine O trans acetylase | Acetyl-CoA + L-Homoserine → O Acetyl L homoserine + Coenzyme A | cytosol | 2.3.1.31 | k141_123_3 or k141_169_2 | -
O acetylhomoserine  thiol  lyase | O Acetyl L homoserine + Methanethiol → Acetate + H+ + L-Methionine | cytosol | 2.5.1.49 | k141_146_85 | -
Metb1 (rev) | O Acetyl L homoserine + L-Cysteine ⇌ Acetate + L-Cystathionine + H+ | cytosol | 2.5.1.48 | k141_167_108 | -
Cystathionine g lyase | L-Cystathionine + H2O → 2-Oxobutanoate + L-Cysteine + Ammonium | cytosol | 4.4.1.1 | k141_123_3 or k141_167_108 | -
O-succinylhomoserine lyase (L-cysteine) | L-Cysteine + O-Succinyl-L-homoserine → L-Cystathionine + H+ + Succinate | cytosol | 2.5.1.48 | k141_167_108 | -
Cystathionine b-lyase | L-Cystathionine + H2O → L-Homocysteine + Ammonium + Pyruvate | cytosol | 4.4.1.8 | k141_123_3 or k141_167_108 or k141_93_11 | -
Adenosylhomocysteinase | S-Adenosyl-L-homocysteine + H2O ⇌ Adenosine + L-Homocysteine | cytosol | 3.3.1.1 | k141_168_322 | -
Cystathionine beta synthase | L-Homocysteine + L-Serine → L-Cystathionine + H2O | cytosol | 4.2.1.22 | k141_146_85 | -
Homocysteine S-methyltransferase | S-Adenosyl-L-methionine + L-Homocysteine → S-Adenosyl-L-homocysteine + H+ + L-Methionine | cytosol | 2.1.1.10 | k141_168_247 or k141_169_8 | -
Methionine g lyase | H2O + L-Methionine → 2-Oxobutanoate + Methanethiol + Ammonium | cytosol | 4.4.1.11 | k141_167_108 | -
MS_1 | L-Homocysteine + 5 Methyltetrahydropteroyltri L glutamate C25H36N8O12 ⇌ Tetrahydropteroyltri L glutamate C24H34N8O12 + L-Methionine | cytosol | - | k141_1_103 | -
Homocysteine Methyltransferase | L-Homocysteine + S-Methyl-L-methionine → H+ + 2 L-Methionine | cytosol | 2.1.1.10 | - | -
Methionine synthase | 5-Methyltetrahydrofolate + L-Homocysteine → H+ + L-Methionine + 5,6,7,8-Tetrahydrofolate | cytosol | 2.1.1.13 | k141_169_8 or k141_184_20 or (k141_169_8 and k141_184_20) | -
5 methyltetrahydropteroyltriglutamate homocysteine S methyltransferase | L-Homocysteine + 5 Methyltetrahydropteroyltri L glutamate C25H36N8O12 → Tetrahydropteroyltri L glutamate C24H34N8O12 + L-Methionine | cytosol | 2.1.1.14 | k141_184_20 | -
O succinylhomoserine lyase  H2S | Hydrogen sulfide + O-Succinyl-L-homoserine ⇌ L-Homocysteine + Succinate + H+ | cytosol | 2.5.1.-, 2.5.1.48 | k141_123_3 or k141_167_108 | -
O-succinylhomoserine lyase (H2S) | Hydrogen sulfide + O-Succinyl-L-homoserine ⇌ H+ + L-Homocysteine + Succinate | cytosol | 2.5.1.-, 2.5.1.48 | k141_123_3 or k141_167_108 | -
O acetylhomoserine  thiol  lyase | O Acetyl L homoserine + Hydrogen sulfide → Acetate + H+ + L-Homocysteine | cytosol | 2.5.1.49 | k141_123_3 or k141_167_108 | -
4,5-dihydroxy-2,3-pentanedione cyclization (spontaneous) | 4,5-dihydroxy-2,3-pentanedione → (2R,4S)-2-methyl-2,4-dihydroxydihydrofuran-3-one | cytosol | - | none (spontaneous) | -
(2R,4S)-2-methyl-2,3,3,4-tetrahydroxytetrahydrofuran synthesis (spontaneous) | H2O + (2R,4S)-2-methyl-2,4-dihydroxydihydrofuran-3-one → (2R,4S)-2-methyl-2,3,3,4-tetrahydroxytetrahydrofuran | cytosol | - | none (spontaneous) | -
Homoserine O-succinyltransferase | L-Homoserine + Succinyl-CoA → Coenzyme A + O-Succinyl-L-homoserine | cytosol | 2.3.1.46 | k141_169_2 | -
O succinylhomoserine lyase  elimination   reversible | H2O + O-Succinyl-L-homoserine → 2-Oxobutanoate + H+ + Ammonium + Succinate | cytosol | 2.5.1.48, 4.2.99.9 | k141_167_108 | -
L-methionine-S-oxide reductase | L-Methionine Sulfoxide + Reduced thioredoxin → H2O + L-Methionine + Oxidized thioredoxin | cytosol | 1.8.4.13, 1.8.4.14 | k141_191_50 or (k141_184_65 and k141_191_50) or (k141_184_65 and k141_39_6) or (k141_184_65 and k141_93_220) or (k141_191_50 and k141_195_14) or (k141_191_50 and k141_26_6) or (k141_195_14 and k141_93_220) or (k141_26_6 and k141_39_6) or (k141_26_6 and k141_93_220) | -
L-methionine-R-sulfoxide reductase | L-methionine-R-sulfoxide + Reduced thioredoxin → H2O + L-Methionine + Oxidized thioredoxin | cytosol | 1.8.4.14 | k141_184_65 or k141_191_50 or k141_26_6 or k141_93_166 or (k141_184_65 and k141_191_50) or (k141_184_65 and k141_93_166) or (k141_184_65 and k141_93_220) or (k141_191_50 and k141_195_14) or (k141_191_50 and k141_26_6) or (k141_195_14 and k141_93_220) or (k141_26_6 and k141_93_166) or (k141_26_6 and k141_93_220) | -

Genes: k141_168_322, k141_168_323, k141_146_85, k141_123_3, k141_167_108, k141_140_36, k141_118_132, k141_169_48, k141_93_11, k141_93_347, k141_168_247, k141_169_8, k141_169_2, k141_145_36, k141_184_20, k141_191_50, k141_184_65, k141_39_6, k141_93_220, k141_195_14, k141_26_6, k141_93_166, k141_1_103, k141_140_29, k141_140_30, k141_145_309